Pathway: Biosynthesis of secondary metabolites - Kinneretia aquatilis (part 2 of 3)
KEGG pathway paqa01110
Organism: Kinneretia aquatilis (Prokaryotes > Bacteria > Betaproteobacteria > Roseateles)
Derived from the reference map by orthology, which does not show that the pathway is active here.

[Undecylprodigiosin biosynthesis, L-proline => undecylprodigiosin (module M00838, partly present)]
Step 5: 4-Hydroxy-2,2'-bipyrrole-5-methanol <=> 4-Hydroxy-2,2'-bipyrrole-5-carbaldehyde. 4-Hydroxy-2,2'-bipyrrole-5-methanol + NADP+ <=> 4-Hydroxy-2,2'-bipyrrole-5-carbaldehyde + NADPH + H+ (R11668). Catalysed by 4-hydroxy-2,2'-bipyrrole-5-methanol dehydrogenase: K9V56_011375. Alternatively: 4-Hydroxy-2,2'-bipyrrole-5-methanol + NAD+ <=> 4-Hydroxy-2,2'-bipyrrole-5-carbaldehyde + NADH + H+ (R11669). Catalysed by 4-hydroxy-2,2'-bipyrrole-5-methanol dehydrogenase: K9V56_011375.
Step 6: 4-Hydroxy-2,2'-bipyrrole-5-carbaldehyde <=> 4-Methoxy-2,2'-bipyrrole-5-carbaldehyde. 4-Hydroxy-2,2'-bipyrrole-5-carbaldehyde + S-Adenosyl-L-methionine <=> 4-Methoxy-2,2'-bipyrrole-5-carbaldehyde + S-Adenosyl-L-homocysteine (R11670, EC 2.1.1.-). Catalysed by 4-hydroxy-2,2'-bipyrrole-5-carbaldehyde O-methyltransferase: K9V56_011345.
Step 7: New starting compound: Dodecanoyl-[acyl-carrier protein] <=> Dodecanoic acid. Reaction R04014. No gene is listed for this step.
Step 8: Dodecanoic acid <=> 4-Keto-2-undecylpyrroline. Reaction R11664. No gene is listed for this step.
Step 9: 4-Keto-2-undecylpyrroline <=> 2-Undecylpyrrole. Reaction R11663 or R11666. No gene is listed for this step.
Step 10: 4-Methoxy-2,2'-bipyrrole-5-carbaldehyde + 2-Undecylpyrrole <=> Undecylprodigiosin. 4-Methoxy-2,2'-bipyrrole-5-carbaldehyde + 2-Undecylpyrrole + ATP <=> Undecylprodigiosin + ADP + Orthophosphate (R11673). Catalysed by prodigiosin/undecylprodigiosin synthetase: K9V56_011340.

[Lysine biosynthesis, DAP aminotransferase pathway, aspartate => lysine (module M00527, partly present)]
Step 1: L-Aspartate <=> 4-Phospho-L-aspartate. Reaction R00480 (K9V56_014280), as in step 1 of module M00018.
Step 2: 4-Phospho-L-aspartate <=> L-Aspartate 4-semialdehyde. Reaction R02291 (asd), as in step 2 of module M00018.
Step 3: L-Aspartate 4-semialdehyde <=> (2S,4S)-4-Hydroxy-2,3,4,5-tetrahydrodipicolinate. L-Aspartate 4-semialdehyde + Pyruvate <=> (2S,4S)-4-Hydroxy-2,3,4,5-tetrahydrodipicolinate + H2O (R10147, EC 4.3.3.7). Catalysed by 4-hydroxy-tetrahydrodipicolinate synthase: dapA (K9V56_010085).
Step 4: (2S,4S)-4-Hydroxy-2,3,4,5-tetrahydrodipicolinate <=> 2,3,4,5-Tetrahydrodipicolinate. 2,3,4,5-Tetrahydrodipicolinate + NAD+ + H2O <=> (2S,4S)-4-Hydroxy-2,3,4,5-tetrahydrodipicolinate + NADH + H+ (R04198, EC 1.17.1.8). Catalysed by 4-hydroxy-tetrahydrodipicolinate reductase: dapB (K9V56_021340). Alternatively: 2,3,4,5-Tetrahydrodipicolinate + NADP+ + H2O <=> (2S,4S)-4-Hydroxy-2,3,4,5-tetrahydrodipicolinate + NADPH + H+ (R04199, EC 1.17.1.8). Catalysed by 4-hydroxy-tetrahydrodipicolinate reductase: dapB.
Step 5: 2,3,4,5-Tetrahydrodipicolinate <=> LL-2,6-Diaminoheptanedioate. Reaction R07613. No gene is listed for this step.
Step 6: LL-2,6-Diaminoheptanedioate <=> meso-2,6-Diaminoheptanedioate (R02735, EC 5.1.1.7). Catalysed by diaminopimelate epimerase: dapF (K9V56_020160).
Step 7: meso-2,6-Diaminoheptanedioate <=> L-Lysine. meso-2,6-Diaminoheptanedioate <=> L-Lysine + CO2 (R00451, EC 4.1.1.20). Catalysed by diaminopimelate decarboxylase: lysA (K9V56_006980), K9V56_012760.

[Ornithine-ammonia cycle (module M00978, partly present)]
Step 1: Ammonia <=> L-Glutamine. ATP + L-Glutamate + Ammonia <=> ADP + Orthophosphate + L-Glutamine (R00253, EC 6.3.1.2). Catalysed by glutamine synthetase: K9V56_012720.
Step 2: L-Glutamine <=> Carbamoyl phosphate. 2 ATP + L-Glutamine + HCO3- + H2O <=> 2 ADP + Orthophosphate + L-Glutamate + Carbamoyl phosphate (R00575, EC 6.3.5.5). Catalysed by carbamoyl-phosphate synthase large subunit: carB (K9V56_013080); carbamoyl-phosphate synthase small subunit: carA (K9V56_013085).
Step 3: Carbamoyl phosphate <=> L-Citrulline. Carbamoyl phosphate + L-Ornithine <=> Orthophosphate + L-Citrulline (R01398, EC 2.1.3.3). Catalysed by ornithine carbamoyltransferase: argF (K9V56_013985).
Step 4: L-Citrulline <=> N-(L-Arginino)succinate. ATP + L-Citrulline + L-Aspartate <=> AMP + Diphosphate + N-(L-Arginino)succinate (R01954, EC 6.3.4.5). Catalysed by argininosuccinate synthase: argG (K9V56_013680).
Step 5: N-(L-Arginino)succinate <=> L-Arginine. N-(L-Arginino)succinate <=> Fumarate + L-Arginine (R01086, EC 4.3.2.1). Catalysed by argininosuccinate lyase: argH (K9V56_008345).
Step 6: L-Arginine <=> CO2 + Ammonia. Reaction R13308. No gene is listed for this step.

[Pantothenate biosynthesis, valine/L-aspartate => pantothenate (module M00119, partly present)]
Step 1: L-Valine <=> 3-Methyl-2-oxobutanoic acid. Reaction R01214. No gene is listed for this step.
Step 2: 3-Methyl-2-oxobutanoic acid <=> 2-Dehydropantoate. 5,10-Methylenetetrahydrofolate + 3-Methyl-2-oxobutanoic acid + H2O <=> Tetrahydrofolate + 2-Dehydropantoate (R01226, EC 2.1.2.11). Catalysed by 3-methyl-2-oxobutanoate hydroxymethyltransferase: panB (K9V56_001040).
Step 3: 2-Dehydropantoate <=> (R)-Pantoate. (R)-Pantoate + NADP+ <=> 2-Dehydropantoate + NADPH + H+ (R02472, EC 1.1.1.169). Catalysed by 2-dehydropantoate 2-reductase: K9V56_005880, K9V56_015085.
Step 4: New starting compound: L-Aspartate <=> beta-Alanine. Reaction R00489. No gene is listed for this step.
Step 5: (R)-Pantoate + beta-Alanine <=> Pantothenate. ATP + (R)-Pantoate + beta-Alanine <=> AMP + Diphosphate + Pantothenate (R02473, EC 6.3.2.1). Catalysed by pantoate--beta-alanine ligase: panC (K9V56_001045).

[C10-C20 isoprenoid biosynthesis, bacteria (module M00364, partly present)]
Step 1: Dimethylallyl diphosphate + Isopentenyl diphosphate <=> Geranyl diphosphate. Dimethylallyl diphosphate + Isopentenyl diphosphate <=> Diphosphate + Geranyl diphosphate (R01658, EC 2.5.1.1). Catalysed by farnesyl diphosphate synthase: K9V56_006960.
Step 2: Geranyl diphosphate + Isopentenyl diphosphate <=> trans,trans-Farnesyl diphosphate. Geranyl diphosphate + Isopentenyl diphosphate <=> Diphosphate + trans,trans-Farnesyl diphosphate (R02003, EC 2.5.1.10). Catalysed by farnesyl diphosphate synthase: K9V56_006960.
Step 3: trans,trans-Farnesyl diphosphate + Isopentenyl diphosphate <=> Geranylgeranyl diphosphate. Reaction R02061. No gene is listed for this step.

[Further reactions]
- 3-Oxo-OPC8-CoA <=> OPC6-CoA. OPC6-CoA + Acetyl-CoA <=> CoA + 3-Oxo-OPC8-CoA (R07891, EC 2.3.1.16). Catalysed by acetyl-CoA acyltransferase: K9V56_006715, K9V56_005345.
- 3-Oxo-OPC6-CoA <=> OPC4-CoA. OPC4-CoA + Acetyl-CoA <=> CoA + 3-Oxo-OPC6-CoA (R07895, EC 2.3.1.16). Catalysed by acetyl-CoA acyltransferase: K9V56_006715, K9V56_005345.
- 3-Oxo-OPC4-CoA <=> (+)-7-Isojasmonic acid CoA. (+)-7-Isojasmonic acid CoA + Acetyl-CoA <=> CoA + 3-Oxo-OPC4-CoA (R07899, EC 2.3.1.16). Catalysed by acetyl-CoA acyltransferase: K9V56_006715, K9V56_005345.
- Geranylgeranyl diphosphate <=> Prephytoene diphosphate. 2 Geranylgeranyl diphosphate <=> Diphosphate + Prephytoene diphosphate (R02065, EC 2.5.1.32). Catalysed by 15-cis-phytoene synthase: hpnD (K9V56_007430).
- Prephytoene diphosphate <=> 15-cis-Phytoene. Prephytoene diphosphate <=> Diphosphate + 15-cis-Phytoene (R04218, EC 2.5.1.32). Catalysed by 15-cis-phytoene synthase: hpnD.
- Acetyl-CoA <=> Acetoacetyl-CoA. 2 Acetyl-CoA <=> CoA + Acetoacetyl-CoA (R00238, EC 2.3.1.16, 2.3.1.9). Catalysed by acetyl-CoA C-acetyltransferase: K9V56_006475, K9V56_006715, K9V56_019520; acetyl-CoA acyltransferase: K9V56_006715, K9V56_005345.
- trans-Anhydromevalonate 5-phosphate <=> Isopentenyl phosphate. trans-Anhydromevalonate 5-phosphate <=> Isopentenyl phosphate + CO2 (R12895, EC 4.1.1.126). Catalysed by flavin prenyltransferase: K9V56_017725.
- 2-Phosphoglycolate <=> Glycolate. 2-Phosphoglycolate + H2O <=> Glycolate + Orthophosphate (R01334, EC 3.1.3.18). Catalysed by phosphoglycolate phosphatase: gph (K9V56_003560), K9V56_016615.
- Glycolate + Oxygen <=> Glyoxylate + Hydrogen peroxide (R00475, EC 1.1.3.15). Catalysed by glycolate dehydrogenase FAD-linked subunit: K9V56_002645; glycolate dehydrogenase FAD-binding subunit: glcE (K9V56_002640); glycolate dehydrogenase iron-sulfur subunit: glcF (K9V56_002635).
- Hydrogen peroxide <=> Oxygen. 2 Hydrogen peroxide <=> Oxygen + 2 H2O (R00009, EC 1.11.1.6). Catalysed by catalase: K9V56_019945.
- Glyoxylate + L-Glutamate <=> 2-Oxoglutarate + Glycine. Glycine + 2-Oxoglutarate <=> Glyoxylate + L-Glutamate (R00372, EC 2.6.1.-). Catalysed by 2-aminoadipate transaminase: K9V56_003005.
- Glycine <=> L-Serine. 5,10-Methylenetetrahydrofolate + Glycine + H2O <=> Tetrahydrofolate + L-Serine (R00945, EC 2.1.2.1). Catalysed by glycine hydroxymethyltransferase: glyA (K9V56_011050).
- Hydroxypyruvate <=> D-Glycerate. D-Glycerate + NAD+ <=> Hydroxypyruvate + NADH + H+ (R01388, EC 1.1.1.81). Catalysed by glyoxylate/hydroxypyruvate/2-ketogluconate reductase: K9V56_006115; glyoxylate/hydroxypyruvate reductase: K9V56_021385.
- Hydroxypyruvate <=> D-Glycerate. D-Glycerate + NADP+ <=> Hydroxypyruvate + NADPH + H+ (R01392, EC 1.1.1.79, 1.1.1.81). Catalysed by glyoxylate/hydroxypyruvate/2-ketogluconate reductase: K9V56_006115; glyoxylate/hydroxypyruvate reductase: K9V56_021385.
- Glycine <=> Ammonia. Glycine + Tetrahydrofolate + NAD+ <=> 5,10-Methylenetetrahydrofolate + Ammonia + CO2 + NADH + H+ (R01221, EC 1.4.1.27). Catalysed by glycine cleavage system P protein (glycine dehydrogenase): gcvP (K9V56_012205); dihydrolipoyl dehydrogenase: lpdA (K9V56_006240), lpdA (K9V56_015645), K9V56_020015; glycine cleavage system T protein (aminomethyltransferase): gcvT (K9V56_012195); glycine cleavage system H protein: gcvH (K9V56_012200).
- 4-Methoxy-2,2'-bipyrrole-5-carbaldehyde + 2-Methyl-3-n-amyl-pyrrole <=> Prodigiosin. 4-Methoxy-2,2'-bipyrrole-5-carbaldehyde + 2-Methyl-3-n-amyl-pyrrole + ATP <=> Prodigiosin + ADP + Orthophosphate (R11662). Catalysed by prodigiosin/undecylprodigiosin synthetase: K9V56_011340.
- Demethylmenaquinol <=> Menaquinol. Demethylmenaquinol + S-Adenosyl-L-methionine <=> Menaquinol + S-Adenosyl-L-homocysteine (R09736, EC 2.1.1.163). Catalysed by demethylmenaquinone methyltransferase / 2-methoxy-6-polyprenyl-1,4-benzoquinol methylase: K9V56_000365, ubiE.
- D-Fructose 6-phosphate <=> D-Mannose 6-phosphate. D-Mannose 6-phosphate <=> D-Fructose 6-phosphate (R00772, EC 5.3.1.8). Catalysed by mannose-1-phosphate guanylyltransferase / mannose-6-phosphate isomerase: K9V56_016050.
- D-Mannose 6-phosphate <=> D-Mannose 1-phosphate (R01818, EC 5.4.2.8). Catalysed by phosphomannomutase: K9V56_010905.
- D-Mannose 1-phosphate <=> GDP-mannose. GTP + D-Mannose 1-phosphate <=> Diphosphate + GDP-mannose (R00885, EC 2.7.7.13). Catalysed by mannose-1-phosphate guanylyltransferase / mannose-6-phosphate isomerase: K9V56_016050.
- Uroporphyrinogen III <=> Precorrin 2. 2 S-Adenosyl-L-methionine + Uroporphyrinogen III <=> 2 S-Adenosyl-L-homocysteine + Precorrin 2 (R03194, EC 2.1.1.107). Catalysed by uroporphyrin-III C-methyltransferase: cobA (K9V56_007235), cobA (K9V56_016235); uroporphyrinogen III methyltransferase / synthase: K9V56_008885.
- Anthranilate <=> Anthraniloyl-CoA. ATP + Anthranilate + CoA <=> AMP + Diphosphate + Anthraniloyl-CoA (R00982, EC 6.2.1.32). Catalysed by 2-aminobenzoate-CoA ligase: K9V56_009145.
- Anthraniloyl-CoA <=> 2-Methylquinolin-4-ol. Anthraniloyl-CoA + 2 Malonyl-CoA <=> 2-Methylquinolin-4-ol + 3 CO2 + 3 CoA (R12049, EC 2.3.1.-). Catalysed by acyl carrier protein: acpP (K9V56_016705).
- Indoleglycerol phosphate <=> Indole. Indoleglycerol phosphate <=> Indole + D-Glyceraldehyde 3-phosphate (R02340, EC 4.2.1.20). Catalysed by tryptophan synthase alpha chain: trpA; tryptophan synthase beta chain: trpB.
- L-Methionine <=> S-Adenosyl-L-methionine. Orthophosphate + Diphosphate + S-Adenosyl-L-methionine <=> ATP + L-Methionine + H2O (R00177, EC 2.5.1.6). Catalysed by S-adenosylmethionine synthetase: metK (K9V56_020175).
- L-4-Hydroxyphenylglycine + L-Arginine + L-Serine <=> Nocardicin G. 5 ATP + 3 L-4-Hydroxyphenylglycine + L-Arginine + L-Serine + H2O <=> 5 AMP + 5 Diphosphate + Nocardicin G + L-4-Hydroxyphenylglycyl-L-arginine (R10880). Catalysed by MbtH protein: K9V56_003640.
- Amylose <=> Starch (R02110, EC 2.4.1.18). Catalysed by 1,4-alpha-glucan branching enzyme: glgB (K9V56_014940).
- Starch <=> Maltodextrin. Starch + n H2O <=> (n+1) Maltodextrin (R11261, EC 3.2.1.68). Catalysed by isoamylase: glgX (K9V56_014930).
- L-Tryptophan <=> 7-Chloro-L-tryptophan. L-Tryptophan + FADH2 + Cl- + Oxygen + H+ <=> 7-Chloro-L-tryptophan + FAD + 2 H2O (R09570, EC 1.14.19.9). Catalysed by tryptophan 7-halogenase: K9V56_003700, K9V56_012105, K9V56_015905, K9V56_019865.
- Prephenate <=> L-Arogenate. Oxaloacetate + L-Arogenate <=> L-Aspartate + Prephenate (R01731, EC 2.6.1.57). Catalysed by aromatic-amino-acid transaminase: K9V56_001170, K9V56_012505.
- L-Arogenate <=> L-Phenylalanine. L-Arogenate <=> L-Phenylalanine + H2O + CO2 (R00691, EC 4.2.1.51). Catalysed by chorismate mutase / prephenate dehydratase: pheA.
- L-Glutamate + L-Cysteine => gamma-L-Glutamyl-L-cysteine. ATP + L-Glutamate + L-Cysteine <=> ADP + Orthophosphate + gamma-L-Glutamyl-L-cysteine (R00894, EC 6.3.2.2). Catalysed by glutamate---cysteine ligase: gshA (K9V56_002900), gshA (K9V56_023270).
- trans,trans-Farnesyl diphosphate <=> di-trans,poly-cis-Undecaprenyl diphosphate. trans,trans-Farnesyl diphosphate + 8 Isopentenyl diphosphate <=> di-trans,poly-cis-Undecaprenyl diphosphate + 8 Diphosphate (R06447, EC 2.5.1.31). Catalysed by undecaprenyl diphosphate synthase: uppS (K9V56_015465).
- trans,trans-Farnesyl diphosphate <=> all-trans-Octaprenyl diphosphate. trans,trans-Farnesyl diphosphate + 5 Isopentenyl diphosphate <=> all-trans-Octaprenyl diphosphate + 5 Diphosphate (R09248, EC 2.5.1.90). Catalysed by octaprenyl-diphosphate synthase: ispB (K9V56_017770).
- S-Farnesyl protein <=> Protein C-terminal S-farnesyl-L-cysteine. S-Farnesyl protein + H2O <=> Protein C-terminal S-farnesyl-L-cysteine + Peptide (R09845, EC 3.4.24.84). Catalysed by STE24 endopeptidase: K9V56_013625.
- Acyl-carrier protein + Malonyl-CoA <=> Malonyl-[acyl-carrier protein]. Malonyl-CoA + Acyl-carrier protein <=> CoA + Malonyl-[acyl-carrier protein] (R01626, EC 2.3.1.39). Catalysed by [acyl-carrier-protein] S-malonyltransferase: fabD (K9V56_016715).
- Acetyl-CoA <=> Malonyl-CoA. ATP + Acetyl-CoA + HCO3- <=> ADP + Orthophosphate + Malonyl-CoA (R00742, EC 6.4.1.2). Catalysed by acetyl-CoA carboxylase, biotin carboxylase subunit: accC (K9V56_017555); acetyl-CoA carboxylase carboxyl transferase subunit alpha: K9V56_014290; acetyl-CoA carboxylase carboxyl transferase subunit beta: accD (K9V56_010725); acetyl-CoA carboxylase biotin carboxyl carrier protein: accB (K9V56_017550).
- Acetate <=> Acetyl-CoA. ATP + Acetate + CoA <=> AMP + Diphosphate + Acetyl-CoA (R00235, EC 6.2.1.1). Catalysed by acetyl-CoA synthetase: acs (K9V56_013145).
- Propanoyl-CoA + Acetyl-CoA <=> 2-Methylacetoacetyl-CoA. Propanoyl-CoA + Acetyl-CoA <=> CoA + 2-Methylacetoacetyl-CoA (R00927, EC 2.3.1.16). Catalysed by acetyl-CoA acyltransferase: K9V56_006715, K9V56_005345.
- cis-beta-D-Glucosyl-2-hydroxycinnamate <=> cis-2-Hydroxycinnamate. cis-beta-D-Glucosyl-2-hydroxycinnamate + H2O <=> cis-2-Hydroxycinnamate + D-Glucose (R04998, EC 3.2.1.21). Catalysed by beta-glucosidase: K9V56_012135; beta-glucosidase: K9V56_012130, K9V56_015945, K9V56_015955.
- Acetaldehyde <=> Acetate. Acetaldehyde + NADP+ + H2O <=> Acetate + NADPH + H+ (R00711, EC 1.2.1.-). Catalysed by aldehyde dehydrogenase: K9V56_014505.
- Malonyl-CoA <=> Dodecanoyl-[acyl-carrier protein]. Malonyl-CoA + Acetyl-CoA <=> Dodecanoyl-[acyl-carrier protein] (R11671). Catalysed by 3-oxoacyl-[acyl-carrier protein] reductase: K9V56_010645, K9V56_013775, fabG (K9V56_016710), fabG (K9V56_017460); enoyl-[acyl-carrier protein] reductase I: fabI (K9V56_011250), fabI (K9V56_022880); [acyl-carrier-protein] S-malonyltransferase: fabD.
- 4-Hydroxybenzoyl-CoA <=> 4-Hydroxybenzoate. 4-Hydroxybenzoyl-CoA + H2O <=> 4-Hydroxybenzoate + CoA (R01301, EC 3.1.2.23). Catalysed by 4-hydroxybenzoyl-CoA thioesterase: K9V56_009175.
- Pyruvate <=> Phosphoenolpyruvate. ATP + Pyruvate + H2O <=> AMP + Phosphoenolpyruvate + Orthophosphate (R00199, EC 2.7.9.2). Catalysed by pyruvate, water dikinase: ppsA (K9V56_015400).
- Pyruvate <=> Phosphoenolpyruvate. ATP + Pyruvate <=> ADP + Phosphoenolpyruvate (R00200, EC 2.7.1.40). Catalysed by pyruvate kinase: pyk (K9V56_020360).
- Pyruvate <=> Acetyl-CoA. Pyruvate + CoA + NAD+ <=> Acetyl-CoA + CO2 + NADH + H+ (R00209, EC 1.2.1.104). Catalysed by pyruvate dehydrogenase E1 component: aceE (K9V56_006230); dihydrolipoyl dehydrogenase: lpdA, K9V56_020015; pyruvate dehydrogenase E2 component (dihydrolipoyllysine-residue acetyltransferase): aceF (K9V56_006235).
- Oxaloacetate <=> Phosphoenolpyruvate. GTP + Oxaloacetate <=> GDP + Phosphoenolpyruvate + CO2 (R00431, EC 4.1.1.32). Catalysed by phosphoenolpyruvate carboxykinase (GTP): K9V56_001405.
- Oxaloacetate <=> Phosphoenolpyruvate. ITP + Oxaloacetate <=> IDP + Phosphoenolpyruvate + CO2 (R00726, EC 4.1.1.32). Catalysed by phosphoenolpyruvate carboxykinase (GTP): K9V56_001405.
- 4-Coumarate <=> 4-Hydroxystyrene. 4-Coumarate <=> 4-Hydroxystyrene + CO2 (R02952, EC 4.1.1.102). Catalysed by flavin prenyltransferase: K9V56_017725.
- Sinapyl alcohol <=> Syringyl lignin (R03919, EC 1.11.1.21). Catalysed by catalase-peroxidase: katG (K9V56_001020).
- (S)-4-Hydroxymandelate <=> 4-Hydroxyphenylglyoxylate. (S)-4-Hydroxymandelate + Oxygen <=> 4-Hydroxyphenylglyoxylate + Hydrogen peroxide (R06633, EC 1.1.3.46). Catalysed by 4-hydroxymandelate oxidase: K9V56_022600.
- L-Tyrosine <=> 3-(4-Hydroxyphenyl)pyruvate. L-Tyrosine + 2-Oxoglutarate <=> 3-(4-Hydroxyphenyl)pyruvate + L-Glutamate (R00734, EC 2.6.1.57, 2.6.1.9). Catalysed by histidinol-phosphate aminotransferase: K9V56_018680, hisC; aromatic-amino-acid transaminase: K9V56_001170, K9V56_012505.
- Coniferyl alcohol <=> Guaiacyl lignin (R02596, EC 1.11.1.21). Catalysed by catalase-peroxidase: katG.
- 4-Coumaryl alcohol <=> p-Hydroxyphenyl lignin (R04007, EC 1.11.1.21). Catalysed by catalase-peroxidase: katG.
- Dimethylallyl diphosphate <=> tRNA containing 6-isopentenyladenosine. Dimethylallyl diphosphate + tRNA adenine <=> Diphosphate + tRNA containing 6-isopentenyladenosine (R01122, EC 2.5.1.75). Catalysed by tRNA dimethylallyltransferase: miaA (K9V56_011660).
- Dimethylallyl diphosphate <=> 1-Hydroxy-2-methyl-2-butenyl 4-diphosphate. Dimethylallyl diphosphate + 2 Oxidized ferredoxin + H2O <=> 1-Hydroxy-2-methyl-2-butenyl 4-diphosphate + 2 Reduced ferredoxin + 2 H+ (R08210, EC 1.17.7.4). Catalysed by 4-hydroxy-3-methylbut-2-en-1-yl diphosphate reductase: ispH.
- Menaquinone <=> Menaquinol. Menaquinone + H+ + NADH <=> Menaquinol + NAD+ (R02964, EC 1.6.5.2). Catalysed by NAD(P)H dehydrogenase (quinone): K9V56_000925.
- Phylloquinol <=> Phylloquinone. Phylloquinone + NADH + H+ <=> Phylloquinol + NAD+ (R03816, EC 1.6.5.2). Catalysed by NAD(P)H dehydrogenase (quinone): K9V56_000925.
- L-Valine <=> 3-Methyl-2-oxobutanoic acid. L-Valine + Pyruvate <=> 3-Methyl-2-oxobutanoic acid + L-Alanine (R01215, EC 2.6.1.66). Catalysed by alanine-synthesizing transaminase: K9V56_014885.
- L-Valine <=> 3-Methyl-2-oxobutanoic acid. L-Valine + H2O + NAD+ <=> 3-Methyl-2-oxobutanoic acid + Ammonia + NADH + H+ (R01434, EC 1.4.1.9). Catalysed by leucine dehydrogenase: K9V56_009910.
- L-Isoleucine <=> (S)-3-Methyl-2-oxopentanoic acid. L-Isoleucine + NAD+ + H2O <=> (S)-3-Methyl-2-oxopentanoic acid + Ammonia + NADH + H+ (R02196, EC 1.4.1.9). Catalysed by leucine dehydrogenase: K9V56_009910.
- 2-Oxoglutarate <=> Succinyl-CoA. 2-Oxoglutarate + CoA + NAD+ <=> Succinyl-CoA + CO2 + NADH + H+ (R08549, EC 1.2.1.105). Catalysed by 2-oxoglutarate dehydrogenase E1 component: K9V56_015655; dihydrolipoyl dehydrogenase: lpdA, K9V56_020015; 2-oxoglutarate dehydrogenase E2 component (dihydrolipoamide succinyltransferase): odhB (K9V56_015650).
- L-Glutamate <=> 2-Oxoglutarate. 2 L-Glutamate + NADP+ <=> L-Glutamine + 2-Oxoglutarate + NADPH + H+ (R00114, EC 1.4.1.13). Catalysed by glutamate synthase (NADPH) large chain: K9V56_005080; glutamate synthase (NADPH) small chain: K9V56_005085.
- L-Glutamate <=> L-Glutamyl 5-phosphate. ATP + L-Glutamate <=> ADP + L-Glutamyl 5-phosphate (R00239, EC 2.7.2.11). Catalysed by glutamate 5-kinase: proB (K9V56_017750).
- L-Glutamate <=> N-Acetyl-L-glutamate. Acetyl-CoA + L-Glutamate <=> CoA + N-Acetyl-L-glutamate (R00259, EC 2.3.1.1). Catalysed by glutamate N-acetyltransferase / amino-acid N-acetyltransferase: argJ (K9V56_016555); amino-acid N-acetyltransferase: argA (K9V56_015260).
- N-Acetyl-L-glutamate <=> N-Acetyl-L-glutamate 5-phosphate. ATP + N-Acetyl-L-glutamate <=> ADP + N-Acetyl-L-glutamate 5-phosphate (R02649, EC 2.7.2.8). Catalysed by acetylglutamate kinase: argB (K9V56_017230).
- Uroporphyrinogen I <=> Coproporphyrinogen I. Uroporphyrinogen I <=> Coproporphyrinogen I + 4 CO2 (R04972, EC 4.1.1.37). Catalysed by uroporphyrinogen decarboxylase: hemE.
- Heme <=> Heme O. Heme + H2O + trans,trans-Farnesyl diphosphate <=> Heme O + Diphosphate (R07411, EC 2.5.1.141). Catalysed by heme o synthase: cyoE (K9V56_016955).
- Heme O <=> Heme A. Heme O + H2O + 2 Acceptor <=> Heme A + 2 Reduced acceptor (R07412, EC 1.17.99.9). Catalysed by heme a synthase: K9V56_016960.
- 3-Phospho-D-glycerate <=> 3-Phospho-D-glyceroyl phosphate. ATP + 3-Phospho-D-glycerate <=> ADP + 3-Phospho-D-glyceroyl phosphate (R01512, EC 2.7.2.3). Catalysed by phosphoglycerate kinase: K9V56_020375.
- 3-Phospho-D-glycerate <=> 3-Phosphonooxypyruvate. 3-Phospho-D-glycerate + NAD+ <=> 3-Phosphonooxypyruvate + NADH + H+ (R01513, EC 1.1.1.95). Catalysed by D-3-phosphoglycerate dehydrogenase / 2-oxoglutarate reductase: K9V56_010485, K9V56_013560.
- L-Serine <=> Pyruvate. L-Serine <=> Pyruvate + Ammonia (R00220, EC 4.3.1.17, 4.3.1.19). Catalysed by L-serine dehydratase: K9V56_012210; threonine dehydratase: ilvA (K9V56_004970); L-serine/L-threonine ammonia-lyase: K9V56_019540.
- L-Serine <=> O-Phospho-L-serine. O-Phospho-L-serine + H2O <=> L-Serine + Orthophosphate (R00582, EC 3.1.3.3). Catalysed by phosphoserine phosphatase: serB (K9V56_014675).
- O-Phospho-L-serine <=> 3-Phosphonooxypyruvate. O-Phospho-L-serine + 2-Oxoglutarate <=> 3-Phosphonooxypyruvate + L-Glutamate (R04173, EC 2.6.1.52). Catalysed by phosphoserine aminotransferase: serC (K9V56_013410).
- L-Cystathionine <=> L-Homocysteine. L-Cystathionine + H2O <=> L-Homocysteine + Ammonia + Pyruvate (R01286, EC 4.4.1.13). Catalysed by cysteine-S-conjugate beta-lyase: K9V56_014545.
- L-Homocysteine <=> L-Methionine. 5-Methyltetrahydrofolate + L-Homocysteine <=> Tetrahydrofolate + L-Methionine (R00946, EC 2.1.1.13). Catalysed by 5-methyltetrahydrofolate--homocysteine methyltransferase: K9V56_002695, metH (K9V56_002705).
- 2-(2'-Methylthio)ethylmalic acid <=> 3-(2'-Methylthio)ethylmalic acid (R08620, EC 4.2.1.170). Catalysed by 3-isopropylmalate/(R)-2-methylmalate dehydratase large subunit: leuC.
- D-Glycerate <=> 2-Phospho-D-glycerate. D-Glycerate + ATP <=> 2-Phospho-D-glycerate + ADP (R08572, EC 2.7.1.165). Catalysed by glycerate 2-kinase: K9V56_016435.
- 2-Phospho-D-glycerate <=> Phosphoenolpyruvate. 2-Phospho-D-glycerate <=> Phosphoenolpyruvate + H2O (R00658, EC 4.2.1.11). Catalysed by enolase 1/2/3: eno (K9V56_012630).
- 2-Phospho-D-glycerate <=> 3-Phospho-D-glycerate (R01518, EC 5.4.2.11). Catalysed by 2,3-bisphosphoglycerate-dependent phosphoglycerate mutase: gpmA (K9V56_017065); 2,3-bisphosphoglycerate-dependent phosphoglycerate mutase: K9V56_020485.
- Ammonia <=> L-Glutamine. L-Glutamine + H2O <=> L-Glutamate + Ammonia (R00256, EC 6.3.5.5). Catalysed by carbamoyl-phosphate synthase large subunit: carB; carbamoyl-phosphate synthase small subunit: carA.
- L-Proline <=> (S)-1-Pyrroline-5-carboxylate. L-Proline + NAD+ <=> (S)-1-Pyrroline-5-carboxylate + NADH + H+ (R01248, EC 1.5.1.2). Catalysed by pyrroline-5-carboxylate reductase: proC (K9V56_000605).
- L-Proline <=> (S)-1-Pyrroline-5-carboxylate. L-Proline + NADP+ <=> (S)-1-Pyrroline-5-carboxylate + NADPH + H+ (R01251, EC 1.5.1.2). Catalysed by pyrroline-5-carboxylate reductase: proC.
- ATP + Glycerol <=> ADP + sn-Glycerol 3-phosphate (R00847, EC 2.7.1.30). Catalysed by glycerol kinase: glpK (K9V56_002450).
- CDP-diacylglycerol <=> Phosphatidylserine. CDP-diacylglycerol + L-Serine <=> CMP + Phosphatidylserine (R01800, EC 2.7.8.8). Catalysed by CDP-diacylglycerol---serine O-phosphatidyltransferase: pssA (K9V56_002625), pssA (K9V56_007400).
- Phosphatidylserine <=> Phosphatidylethanolamine. Phosphatidylserine <=> Phosphatidylethanolamine + CO2 (R02055, EC 4.1.1.65). Catalysed by phosphatidylserine decarboxylase: asd (K9V56_018950), asd (K9V56_022825).
- Phosphatidate <=> CDP-diacylglycerol. CTP + Phosphatidate <=> Diphosphate + CDP-diacylglycerol (R01799, EC 2.7.7.41). Catalysed by phosphatidate cytidylyltransferase: K9V56_005740, K9V56_015460.
